Inorganic Ion Transport and Metabolism in Salmonella enterica subsp. enterica serovar Typhimurium str. LT2
Subsystem of Sty_STM_v1.0 (opencobra/cobratoolbox), a genome-scale metabolic model of Salmonella enterica subsp. enterica serovar Typhimurium str. LT2. It holds 91 reactions and 71 genes.

1. aerobactin reductase
   2 Aerobactin + Flavin-adenine-dinucleotide-reduced -> 2 aerobactin-minus-Fe3 + 2 H + Flavin-adenine-dinucleotide-oxidized + 2 Fe2  (cytosol)

2. aerobactin secretion to periplasm
   aerobactin-minus-Fe3 [cytosol] + H [periplasm] -> aerobactin-minus-Fe3 [periplasm] + H [cytosol]

3. aerobactin reductase
   2 Aerobactin + Reduced-FMN -> 2 aerobactin-minus-Fe3 + 2 H + FMN + 2 Fe2  (cytosol)

4. aerobactin reductase
   2 Aerobactin + Reduced-riboflavin -> 2 aerobactin-minus-Fe3 + 2 H + Riboflavin + 2 Fe2  (cytosol)

5. aerobactin Fe loading reaction spontaneous
   aerobactin-minus-Fe3 + Fe3 -> Aerobactin  (extracellular space)
   Genes: none (spontaneous)

6. calcium Ca2 transport out via proton antiport periplasm
   H [periplasm] + Calcium [cytosol] -> H [cytosol] + Calcium [periplasm]
   Genes: chaA [STM1771]

7. calcium sodium antiporter 11
   Sodium [periplasm] + Calcium [cytosol] <-> Sodium [cytosol] + Calcium [periplasm]
   Genes: yrbG [STM3314]

8. chloride transport out via proton antiport 21  periplasm
   H [cytosol] + 2 Chloride [periplasm] -> H [periplasm] + 2 Chloride [cytosol]
   Genes: yadQ [STM0203] or STM1490

9. Cobalt Co2 ABC transporter periplasm
   ATP [cytosol] + Co2 [cytosol] + H2O [cytosol] -> H [cytosol] + ADP [cytosol] + Co2 [periplasm] + Phosphate [cytosol]
   Genes: zntA [STM3576]

10. cobalt Co2 transport out via proton antiport periplasm
   H [periplasm] + Co2 [cytosol] -> H [cytosol] + Co2 [periplasm]
   Genes: yiiP [STM4061] or ybgR [STM0758]

11. cobalt transport in via permease no H
   Co2 [periplasm] -> Co2 [cytosol]
   Genes: ygiE [STM3190] or corA [STM3952]

12. coprogen Fe III  reductase
   2 coprogen + Flavin-adenine-dinucleotide-reduced -> 2 coprogen-unloaded-no-Fe-III + 2 H + Flavin-adenine-dinucleotide-oxidized + 2 Fe2  (cytosol)

13. coprogen unloaded secretion
   coprogen-unloaded-no-Fe-III [cytosol] + H [periplasm] -> coprogen-unloaded-no-Fe-III [periplasm] + H [cytosol]

14. coprogen unloaded secretion extracellular
   coprogen-unloaded-no-Fe-III [periplasm] + H [periplasm] -> coprogen-unloaded-no-Fe-III [extracellular space] + H [cytosol]

15. coprogen Fe loading reaction spontaneaous
   coprogen-unloaded-no-Fe-III + Fe3 -> coprogen  (extracellular space)
   Genes: none (spontaneous)

16. coprogen Fe III  reductase
   2 coprogen + Reduced-FMN -> 2 coprogen-unloaded-no-Fe-III + 2 H + FMN + 2 Fe2  (cytosol)

17. coprogen Fe III  reductase
   2 coprogen + Reduced-riboflavin -> 2 coprogen-unloaded-no-Fe-III + 2 H + Riboflavin + 2 Fe2  (cytosol)

18. Copper Cu 1 ABC transporter periplasm, EC 3.6.3.54
   ATP [cytosol] + H2O [cytosol] + Cu [cytosol] -> H [cytosol] + ADP [cytosol] + Phosphate [cytosol] + Cu [periplasm]
   Genes: copA [STM0498]

19. Cuprous Oxidase Cu1, EC 1.16.3
   4 H + O2 + 4 Cu -> 4 Cu2 + 2 H2O  (periplasm)
   Genes: cueO [STM0168]

20. copper transport in via permease no H
   Cu2 [periplasm] -> Cu2 [cytosol]
   Genes: ygiE [STM3190]

21. Copper Cu2 ABC transporter periplasm, EC 3.6.3, 3.6.3.4
   ATP [cytosol] + Cu2 [cytosol] + H2O [cytosol] -> H [cytosol] + ADP [cytosol] + Cu2 [periplasm] + Phosphate [cytosol]
   Genes: zntA [STM3576]

22. Gold Au 1 ABC transporter periplasm
   ATP [cytosol] + Gold-Au [cytosol] + H2O [cytosol] -> H [cytosol] + ADP [cytosol] + Gold-Au [periplasm] + Phosphate [cytosol]
   Genes: STM0353

23. Cyanide sulfurtransferase periplasmic, EC 2.8.1.1
   Thiosulfate + Hydrogen-cyanide -> Thiocyanate + H + Sulfite  (periplasm)
   Genes: pspE [STM1686]

24. iron II transport in via proton symport periplasm
   H [periplasm] + Fe2 [periplasm] -> H [cytosol] + Fe2 [cytosol]
   Genes: mntH [STM2408]

25. iron 2 transport in via permease no H
   Fe2 [periplasm] -> Fe2 [cytosol]
   Genes: ygiE [STM3190]

26. ferric 2 3 dihydroxybenzoylserine transport via ABC system periplasm
   ATP [cytosol] + H2O [cytosol] + ferric-2-3-dihydroxybenzoylserine [periplasm] -> H [cytosol] + ADP [cytosol] + Phosphate [cytosol] + ferric-2-3-dihydroxybenzoylserine [cytosol]
   Genes: fepB [STM0594] and fepC [STM0590] and fepD [STM0592] and fepG [STM0591]

27. release of Fe III from ferric 2 3 dihydroxybenzoylserine
   ferric-2-3-dihydroxybenzoylserine -> Fe3 + 2-3-dihydroxybenzoylserine  (cytosol)

28. Fe III hydroxamate reductase
   Flavin-adenine-dinucleotide-reduced + 2 Fe-III-hydroxamate -> 2 H + Flavin-adenine-dinucleotide-oxidized + 2 Fe2 + 2 Fe-III-hydoxamate-unloaded  (cytosol)

29. Fe III hydroxamate unloaded secretion
   H [periplasm] + Fe-III-hydoxamate-unloaded [cytosol] -> H [cytosol] + Fe-III-hydoxamate-unloaded [periplasm]

30. Fe III hydroxamate unloaded secretion extracellular
   H [periplasm] + Fe-III-hydoxamate-unloaded [periplasm] -> H [cytosol] + Fe-III-hydoxamate-unloaded [extracellular space]

31. Fe III hydroxamate Fe loading reaction spontaneaous
   Fe3 + Fe-III-hydoxamate-unloaded -> Fe-III-hydroxamate  (extracellular space)
   Genes: none (spontaneous)

32. Fe III hydroxamate reductase
   2 Fe-III-hydroxamate + Reduced-FMN -> 2 H + FMN + 2 Fe2 + 2 Fe-III-hydoxamate-unloaded  (cytosol)

33. Fe III hydroxamate reductase
   2 Fe-III-hydroxamate + Reduced-riboflavin -> 2 H + Riboflavin + 2 Fe2 + 2 Fe-III-hydoxamate-unloaded  (cytosol)

34. ferrichrome transport via ABC system periplasm, EC 3.6.3.34
   ATP [cytosol] + Ferrichrome [periplasm] + H2O [cytosol] -> H [cytosol] + ADP [cytosol] + Phosphate [cytosol] + Ferrichrome [cytosol]
   Genes: fhuB [STM0194] and fhuC [STM0192] and fhuD [STM0193]

35. Ferrichrome reductase
   Flavin-adenine-dinucleotide-reduced + 2 Ferrichrome -> 2 H + 2 Ferrichrome-minus-Fe-III + Flavin-adenine-dinucleotide-oxidized + 2 Fe2  (cytosol)

36. ferrichrome minus Fe secretion to periplasm
   H [periplasm] + Ferrichrome-minus-Fe-III [cytosol] -> H [cytosol] + Ferrichrome-minus-Fe-III [periplasm]

37. ferrichrome minus Fe secretion to extracellular
   H [periplasm] + Ferrichrome-minus-Fe-III [periplasm] -> H [cytosol] + Ferrichrome-minus-Fe-III [extracellular space]

38. ferrichrome Fe III loading reaction spontaneous
   Fe3 + Ferrichrome-minus-Fe-III -> Ferrichrome  (extracellular space)
   Genes: none (spontaneous)

39. Ferrichrome reductase
   Reduced-FMN + 2 Ferrichrome -> 2 H + FMN + 2 Ferrichrome-minus-Fe-III + 2 Fe2  (cytosol)

40. Ferrichrome reductase
   2 Ferrichrome + Reduced-riboflavin -> 2 H + 2 Ferrichrome-minus-Fe-III + Riboflavin + 2 Fe2  (cytosol)

41. Fe enterobactin transport via ABC system periplasm, EC 3.6.3.34
   ATP [cytosol] + H2O [cytosol] + Fe-enterobactin [periplasm] -> H [cytosol] + ADP [cytosol] + Phosphate [cytosol] + Fe-enterobactin [cytosol]
   Genes: fepB [STM0594] and fepC [STM0590] and fepD [STM0592] and fepG [STM0591]

42. enterobactin Fe III binding spontaneous
   Enterochelin + Fe3 -> Fe-enterobactin  (extracellular space)
   Genes: none (spontaneous)

43. ferroxamine minus Fe3 secretion to periplasm
   H [periplasm] + ferroxamine-minus-Fe-3 [cytosol] -> H [cytosol] + ferroxamine-minus-Fe-3 [periplasm]

44. ferroxamine minus Fe3 secretion to extracellular
   H [periplasm] + ferroxamine-minus-Fe-3 [periplasm] -> H [cytosol] + ferroxamine-minus-Fe-3 [extracellular space]

45. ferroxamine Fe3 loading reaction spontaneous
   Fe3 + ferroxamine-minus-Fe-3 -> ferroxamine  (extracellular space)
   Genes: none (spontaneous)

46. ferroxamine transport via ABC system periplasm
   ferroxamine [periplasm] + ATP [cytosol] + H2O [cytosol] -> H [cytosol] + ADP [cytosol] + ferroxamine [cytosol] + Phosphate [cytosol]
   Genes: fhuB [STM0194] and fhuC [STM0192] and fhuD [STM0193]

47. ferroxidase, EC 1.16.3.1
   4 H + O2 + 4 Fe2 -> 4 Fe3 + 2 H2O  (periplasm)
   Genes: cueO [STM0168]

48. Hydrogen sulfide oxidation
   2 O2 + Hydrogen-sulfide -> 2 H + Sulfate  (cytosol)

49. Mercury Hg2 ABC transporter periplasm
   ATP [cytosol] + H2O [cytosol] + Hg2 [cytosol] -> H [cytosol] + ADP [cytosol] + Phosphate [cytosol] + Hg2 [periplasm]
   Genes: zntA [STM3576]

50. magnesium Mg2 transport inout via proton antiport periplasm
   magnesium [periplasm] + 2 H [cytosol] <-> magnesium [cytosol] + 2 H [periplasm]

51. magnesium 2 transport in via diffusion
   magnesium [periplasm] -> magnesium [cytosol]
   Genes: corA [STM3952]

52. molybdate transport via ABC system periplasm, EC 3.6.3.29
   ATP [cytosol] + Molybdate-MoO4 [periplasm] + H2O [cytosol] -> H [cytosol] + ADP [cytosol] + Molybdate-MoO4 [cytosol] + Phosphate [cytosol]
   Genes: (cysA [STM2441] and cysP [STM2444] and cysU [STM2443] and cysW [STM2442]) or (modA [STM0781] and modB [STM0782] and modC [STM0783]) or (cysA [STM2441] and cysU [STM2443] and cysW [STM2442] and sbp [STM4063])

53. nitrious oxide transport diffusion
   Nitrous-oxide [periplasm] <-> Nitrous-oxide [cytosol]
   Genes: none (spontaneous)

54. sodium proton antiporter HNA is 15  periplasm
   3 H [periplasm] + 2 Sodium [cytosol] -> 3 H [cytosol] + 2 Sodium [periplasm]
   Genes: nhaB [STM1806]

55. sodium proton antiporter HNA is 2  periplasm
   2 H [periplasm] + Sodium [cytosol] -> 2 H [cytosol] + Sodium [periplasm]
   Genes: nhaA [STM0039]

56. ammonia reversible transport periplasm
   Ammonium [periplasm] <-> Ammonium [cytosol]
   Genes: amtB [STM0463] (can also be spontaneous)

57. NO transport diffusion
   Nitric-oxide [periplasm] <-> Nitric-oxide [cytosol]
   Genes: none (spontaneous)

58. o2 transport via diffusion periplasm
   O2 [periplasm] <-> O2 [cytosol]
   Genes: none (spontaneous)

59. phosphate reversible transport via symport periplasm
   H [periplasm] + Phosphate [periplasm] <-> H [cytosol] + Phosphate [cytosol]
   Genes: pitA [STM3589]

60. phosphate transport via ABC system uptake periplasm, EC 3.6.3.27
   ATP [cytosol] + Phosphate [periplasm] + H2O [cytosol] -> H [cytosol] + ADP [cytosol] + 2 Phosphate [cytosol]
   Genes: pstA [STM3855] and pstB [STM3854] and pstC [STM3856] and pstS [STM3857]

61. SO2 transport via diffusion periplasm
   sulfur-dioxide [periplasm] <-> sulfur-dioxide [cytosol]
   Genes: none (spontaneous)

62. sulfate transport via ABC system periplasm, EC 3.6.3.25
   ATP [cytosol] + Sulfate [periplasm] + H2O [cytosol] -> H [cytosol] + ADP [cytosol] + Phosphate [cytosol] + Sulfate [cytosol]
   Genes: (cysA [STM2441] and cysU [STM2443] and cysW [STM2442] and sbp [STM4063]) or (modA [STM0781] and modB [STM0782] and modC [STM0783]) or (cysA [STM2441] and cysP [STM2444] and cysU [STM2443] and cysW [STM2442])

63. thiosulfate transport via ABC system periplasm, EC 3.6.3.25
   ATP [cytosol] + Thiosulfate [periplasm] + H2O [cytosol] -> H [cytosol] + ADP [cytosol] + Thiosulfate [cytosol] + Phosphate [cytosol]
   Genes: (cysA [STM2441] and cysP [STM2444] and cysU [STM2443] and cysW [STM2442]) or (cysA [STM2441] and cysU [STM2443] and cysW [STM2442] and sbp [STM4063])

64. tungstate transport via ABC system periplasm, EC 3.6.3.55
   ATP [cytosol] + tungstate [periplasm] + H2O [cytosol] -> H [cytosol] + ADP [cytosol] + tungstate [cytosol] + Phosphate [cytosol]
   Genes: modA [STM0781] and modB [STM0782] and modC [STM0783]

65. cobalt II transport via ABC system periplasm I
   ATP [cytosol] + Co2 [periplasm] + H2O [cytosol] -> H [cytosol] + ADP [cytosol] + Co2 [cytosol] + Phosphate [cytosol]
   Genes: cbiM [STM2023] and cbiN [STM2022] and cboQ [STM2021] and cbiO [STM2020]

66. cobalt II transport via ABC system periplasm II
   Co2 [periplasm] <-> Co2 [cytosol]
   Genes: cbiM [STM2023] and cbiN [STM2022]

67. Salmochelin S4 Fe III transport via ABC system periplasm
   ATP [cytosol] + Salmochelin-S4-Fe-III [periplasm] + H2O [cytosol] -> Salmochelin-S4-Fe-III [cytosol] + H [cytosol] + ADP [cytosol] + Phosphate [cytosol]
   Genes: fepB [STM0594] and fepC [STM0590] and fepD [STM0592] and fepG [STM0591]

68. Salmochelin S4 transport secretion periplasm
   Salmochelin-S4 [periplasm] + H [periplasm] -> H [cytosol] + Salmochelin-S4 [extracellular space]

69. Salmochelin S4 Fe III binding spontaneous
   Salmochelin-S4 + Fe3 -> Salmochelin-S4-Fe-III  (extracellular space)
   Genes: none (spontaneous)

70. iron II transport via ABC system periplasm
   ATP [cytosol] + H2O [cytosol] + Fe2 [periplasm] -> H [cytosol] + ADP [cytosol] + Phosphate [cytosol] + Fe2 [cytosol]
   Genes: feoB [STM3506] or (sitA [STM2861] and sitB [STM2862] and sitC [STM2863] and sitD [STM2864])

71. Magnesium Mg2 ABC transporter ubtake periplasm, EC 3.6.3.2
   ATP [cytosol] + magnesium [periplasm] + H2O [cytosol] -> magnesium [cytosol] + H [cytosol] + ADP [cytosol] + Phosphate [cytosol]
   Genes: mgtA [STM4456] or mgtB [STM3763]

72. sodium transport out via proton antiport cytoplasm to periplasm
   H [periplasm] + Sodium [cytosol] -> H [cytosol] + Sodium [periplasm]
   Genes: mdfA [STM0866] or chaA [STM1771] or STM1556

73. Cadmium Cd2 ABC transporter periplasm, EC 3.6.3.3, 3.6.3.46
   ATP [cytosol] + Cadmium [cytosol] + H2O [cytosol] -> H [cytosol] + ADP [cytosol] + Cadmium [periplasm] + Phosphate [cytosol]
   Genes: zntA [STM3576]

74. cadmium 2 transport in via permease no H
   Cadmium [periplasm] -> Cadmium [cytosol]
   Genes: ygiE [STM3190]

75. cadmium Cd2 transport out via proton antiport periplasm
   H [periplasm] + Cadmium [cytosol] -> H [cytosol] + Cadmium [periplasm]
   Genes: ybgR [STM0758] or yiiP [STM4061]

76. Potassium ABC transporter periplasm, EC 3.6.3.10, 3.6.3.12
   ATP [cytosol] + potassium [periplasm] + H2O [cytosol] -> H [cytosol] + ADP [cytosol] + potassium [cytosol] + Phosphate [cytosol]
   Genes: kdpA [STM0706] and kdpB [STM0705] and kdpC [STM0704]

77. potassium transport out via proton antiport periplasm
   H [periplasm] + potassium [cytosol] -> H [cytosol] + potassium [periplasm]
   Genes: kefB [STM3457] or kefC [STM0086] or chaA [STM1771] or mdfA [STM0866]

78. potassium transport in via proton symport periplasm
   H [periplasm] + potassium [periplasm] -> H [cytosol] + potassium [cytosol]
   Genes: kup [STM3880] or (sapD [STM1695] and trkA [STM3409] and trkH [STM3986])

79. manganese Mn2 transport out via proton antiport periplasm
   H [periplasm] + Mn2 [cytosol] -> H [cytosol] + Mn2 [periplasm]
   Genes: yiiP [STM4061] or ybgR [STM0758]

80. manganese transport in via permease no H
   Mn2 [periplasm] -> Mn2 [cytosol]
   Genes: ygiE [STM3190]

81. Manganese Mn2 transport via ABC system periplasm
   ATP [cytosol] + Mn2 [periplasm] + H2O [cytosol] -> H [cytosol] + ADP [cytosol] + Phosphate [cytosol] + Mn2 [cytosol]
   Genes: sitA [STM2861] and sitB [STM2862] and sitC [STM2863] and sitD [STM2864]

82. Nickle Ni2 ABC transporter periplasm, EC 3.6.3.24
   ATP [cytosol] + nickel [cytosol] + H2O [cytosol] -> H [cytosol] + ADP [cytosol] + Phosphate [cytosol] + nickel [periplasm]
   Genes: zntA [STM3576]

83. nickel transport via ABC system uptake periplasm, EC 3.6.3.24
   ATP [cytosol] + nickel [periplasm] + H2O [cytosol] -> H [cytosol] + ADP [cytosol] + Phosphate [cytosol] + nickel [cytosol]
   Genes: mgtA [STM4456] or (STM1255 and STM1256 and STM1257 and STM1258 and STM1259)

84. nickle Ni2 transport out via proton antiport periplasm
   H [periplasm] + nickel [cytosol] -> H [cytosol] + nickel [periplasm]
   Genes: yiiP [STM4061] or ybgR [STM0758]

85. nickel 2 transport in via permease no H
   nickel [periplasm] -> nickel [cytosol]
   Genes: corA [STM3952] or nxiA [STM2783]

86. nitrite transport in via proton symport reversible periplasm
   Nitrite [periplasm] + H [periplasm] <-> Nitrite [cytosol] + H [cytosol]
   Genes: narK [STM1765] or nirC [STM3476]

87. nitrate transport in via nitrite antiport periplasm
   Nitrite [cytosol] + Nitrate [periplasm] -> Nitrite [periplasm] + Nitrate [cytosol]
   Genes: narK [STM1765] or narU [STM1576]

88. Zinc Zn2 ABC transporter periplasm, EC 3.6.3.5
   ATP [cytosol] + Zinc [cytosol] + H2O [cytosol] -> H [cytosol] + ADP [cytosol] + Zinc [periplasm] + Phosphate [cytosol]
   Genes: zntA [STM3576]

89. zinc transport in via permease no H
   Zinc [periplasm] -> Zinc [cytosol]
   Genes: ygiE [STM3190]

90. zinc Zn2 transport out via proton antiport periplasm
   H [periplasm] + Zinc [cytosol] -> H [cytosol] + Zinc [periplasm]
   Genes: ybgR [STM0758] or yiiP [STM4061]

91. zinc Zn2 transport via ABC system periplasm, EC 3.6.3.5
   ATP [cytosol] + Zinc [periplasm] + H2O [cytosol] -> H [cytosol] + ADP [cytosol] + Zinc [cytosol] + Phosphate [cytosol]
   Genes: znuA [STM1891] and znuB [STM1893] and znuC [STM1892.S]